Transport, solvent extrusion in Pseudomonas putida KT2440
Subsystem of m9-EX_glc_e:7.44-controlContext_Model (extrevaro/e-merlin), a genome-scale metabolic model of Pseudomonas putida KT2440. It holds 18 reactions and 11 genes.
The model file names no subsystems; reactions are grouped by the subsystem or pathway that their identifiers have in BiGG, VMH, KEGG or MetaCyc, so a group may be only a fragment of its pathway.

1. Ampicilin  transport out via proton antiport TtgABC system  cytoplasmexternal (APCt5)
   Ampicillin [cytosol] + H+ [periplasm] → Ampicillin [extracellular space] + H+ [cytosol]
   Genes: (PP_0958 and PP_0959 and PP_0960) or (PP_1384 and PP_1385 and PP_1386)

2. Ampicilin  transport out via proton antiport TtgABC system  periplasmexternal (APCt6)
   Ampicillin [periplasm] + H+ [periplasm] → Ampicillin [extracellular space] + H+ [cytosol]
   Genes: (PP_0958 and PP_0959 and PP_0960) or (PP_1384 and PP_1385 and PP_1386)

3. Formaldehyde extrusion  pp (FALDtpp2)
   Formaldehyde [cytosol] + H+ [periplasm] → Formaldehyde [periplasm] + H+ [cytosol]
   Genes: PP_2647 or PP_3658

4. Indole 3 acetic acid export  periplasm (IND3ACtpp)
   H+ [periplasm] + Indole 3 acetate C10H8NO2 [cytosol] → H+ [cytosol] + Indole 3 acetate C10H8NO2 [periplasm]
   Genes: PP_0926 or PP_3561

5. Indole transport out via proton antiport  cytosolexternal (INDOLEt5)
   H+ [periplasm] + Indole [cytosol] → H+ [cytosol] + Indole [extracellular space]
   Genes: (PP_0958 and PP_0959 and PP_0960) or (PP_1384 and PP_1385 and PP_1386)

6. Indole transport out via proton antiport  periplasmexternal (INDOLEt6)
   H+ [periplasm] + Indole [periplasm] → H+ [cytosol] + Indole [extracellular space]
   Genes: (PP_0958 and PP_0959 and PP_0960) or (PP_1384 and PP_1385 and PP_1386)

7. M xylene  transport out via proton antiport  cytosolexternal (MXYLt5)
   H+ [periplasm] + M-Xylene [cytosol] → H+ [cytosol] + M-Xylene [extracellular space]
   Genes: (PP_0958 and PP_0959 and PP_0960) or (PP_1384 and PP_1385 and PP_1386)

8. M xylene transport out via proton antiport  periplasmexternal (MXYLt6)
   H+ [periplasm] + M-Xylene [periplasm] → H+ [cytosol] + M-Xylene [extracellular space]
   Genes: (PP_0958 and PP_0959 and PP_0960) or (PP_1384 and PP_1385 and PP_1386)

9. O xylene transport out via proton antiport  cytosolexternal (OXYLt5)
   H+ [periplasm] + O methyltoluene [cytosol] → H+ [cytosol] + O methyltoluene [extracellular space]
   Genes: (PP_0958 and PP_0959 and PP_0960) or (PP_1384 and PP_1385 and PP_1386)

10. O xylene transport out via proton antiport  periplasmexternal (OXYLt6)
   H+ [periplasm] + O methyltoluene [periplasm] → H+ [cytosol] + O methyltoluene [extracellular space]
   Genes: (PP_0958 and PP_0959 and PP_0960) or (PP_1384 and PP_1385 and PP_1386)

11. P xylene  transport out via proton antiport  cytosolexternal (PXYLt5)
   H+ [periplasm] + P-methyltoluene [cytosol] → H+ [cytosol] + P-methyltoluene [extracellular space]
   Genes: (PP_0958 and PP_0959 and PP_0960) or (PP_1384 and PP_1385 and PP_1386)

12. P xylene transport out via proton antiport  periplasmexternal (PXYLt6)
   H+ [periplasm] + P-methyltoluene [periplasm] → H+ [cytosol] + P-methyltoluene [extracellular space]
   Genes: (PP_0958 and PP_0959 and PP_0960) or (PP_1384 and PP_1385 and PP_1386)

13. Toluene  transport out via proton antiport  cytosolexternal (TOLt5)
   H+ [periplasm] + Toluene [cytosol] → H+ [cytosol] + Toluene [extracellular space]
   Genes: (PP_0958 and PP_0959 and PP_0960) or (PP_1384 and PP_1385 and PP_1386)

14. Toluene  transport out via proton antiport  cytosolperiplasm (TOLt7)
   H+ [periplasm] + Toluene [cytosol] → H+ [cytosol] + Toluene [periplasm]
   Genes: PP_3588

15. Toluene transport out via proton antiport  periplasmexternal (TOLt6)
   H+ [periplasm] + Toluene [periplasm] → H+ [cytosol] + Toluene [extracellular space]
   Genes: (PP_0958 and PP_0959 and PP_0960) or (PP_1384 and PP_1385 and PP_1386)

16. Tetracycline transport via TtgABC  system (TTRCYCt5)
   H+ [periplasm] + Tetracycline [cytosol] → H+ [cytosol] + Tetracycline [extracellular space]
   Genes: (PP_0958 and PP_0959 and PP_0960) or (PP_1384 and PP_1385 and PP_1386)

17. Tetracycline Efflux  MSF (TTRCYCt7pp)
   H+ [periplasm] + Tetracycline [cytosol] → H+ [cytosol] + Tetracycline [periplasm]
   Genes: PP_3588

18. Chloramphenicol extrusion (CMt2ex)
   Chloramphenicol [cytosol] + H+ [periplasm] → Chloramphenicol [extracellular space] + H+ [cytosol]
   Genes: (PP_0958 and PP_0959 and PP_0960) or (PP_1384 and PP_1385 and PP_1386)

Genes: PP_0958, PP_0959, PP_0960, PP_1384, PP_1385, PP_1386, PP_2647, PP_3658, PP_0926, PP_3561, PP_3588